Pentose phosphate pathway - Amycolatopsis mediterranei RB
KEGG pathway amz00030
Organism: Amycolatopsis mediterranei RB (Prokaryotes > Bacteria > Actinomycetota > Amycolatopsis)
Derived from the reference map by orthology, which does not show that the pathway is active here.
Class: Metabolism > Carbohydrate metabolism

[Pentose phosphate pathway (Pentose phosphate cycle) (module M00004, complete in this genome)]
1. beta-D-Glucose 6-phosphate => D-Glucono-1,5-lactone 6-phosphate. beta-D-Glucose 6-phosphate + NADP+ <=> D-Glucono-1,5-lactone 6-phosphate + NADPH + H+ (R02736, EC 1.1.1.363, 1.1.1.49). Catalysed by glucose-6-phosphate 1-dehydrogenase: zwf (B737_2779). Alternatively: beta-D-Glucose 6-phosphate + NAD+ <=> D-Glucono-1,5-lactone 6-phosphate + NADH + H+ (R10907, EC 1.1.1.363). Catalysed by glucose-6-phosphate 1-dehydrogenase: zwf.
2. D-Glucono-1,5-lactone 6-phosphate => 6-Phospho-D-gluconate. D-Glucono-1,5-lactone 6-phosphate + H2O <=> 6-Phospho-D-gluconate (R02035, EC 3.1.1.31). Catalysed by 6-phosphogluconolactonase: pgl (B737_2777); 6-phosphogluconolactonase: B737_5981, B737_8934.
3. 6-Phospho-D-gluconate => D-Ribulose 5-phosphate. 6-Phospho-D-gluconate + NADP+ <=> D-Ribulose 5-phosphate + CO2 + NADPH + H+ (R01528, EC 1.1.1.44). Catalysed by 6-phosphogluconate dehydrogenase: gnd (B737_0003), gnd (B737_0395). Alternatively: 6-Phospho-D-gluconate + NAD+ <=> D-Ribulose 5-phosphate + CO2 + NADH + H+ (R10221, EC 1.1.1.343). Catalysed by 6-phosphogluconate dehydrogenase: gnd.
4. D-Ribulose 5-phosphate <=> D-Xylulose 5-phosphate (R01529, EC 5.1.3.1). Catalysed by ribulose-phosphate 3-epimerase: rpe (B737_2744).
5. From the product of step 3: D-Ribulose 5-phosphate <=> D-Ribose 5-phosphate. D-Ribose 5-phosphate <=> D-Ribulose 5-phosphate (R01056, EC 5.3.1.6). Catalysed by ribose 5-phosphate isomerase B: rpiB (B737_6709).
6. D-Ribose 5-phosphate + D-Xylulose 5-phosphate <=> Sedoheptulose 7-phosphate + D-Glyceraldehyde 3-phosphate. Sedoheptulose 7-phosphate + D-Glyceraldehyde 3-phosphate <=> D-Ribose 5-phosphate + D-Xylulose 5-phosphate (R01641, EC 2.2.1.1). Catalysed by transketolase: B737_2238, B737_2239, B737_0650, B737_0651, tktA (B737_2782).
7. Sedoheptulose 7-phosphate + D-Glyceraldehyde 3-phosphate <=> D-Erythrose 4-phosphate + D-Fructose 6-phosphate (R08575, EC 2.2.1.2). Catalysed by transaldolase: talA (B737_2781).
8. D-Erythrose 4-phosphate + D-Xylulose 5-phosphate <=> D-Fructose 6-phosphate + D-Glyceraldehyde 3-phosphate. D-Fructose 6-phosphate + D-Glyceraldehyde 3-phosphate <=> D-Erythrose 4-phosphate + D-Xylulose 5-phosphate (R01067, EC 2.2.1.1). Catalysed by transketolase: B737_2238, B737_2239, B737_0650, B737_0651, tktA.
9. D-Fructose 6-phosphate <=> alpha-D-Glucose 6-phosphate. alpha-D-Glucose 6-phosphate <=> D-Fructose 6-phosphate (R13199, EC 5.3.1.9). Catalysed by glucose-6-phosphate isomerase: pgi (B737_2780).
10. alpha-D-Glucose 6-phosphate <=> beta-D-Glucose 6-phosphate (R02739, EC 5.3.1.9). Catalysed by glucose-6-phosphate isomerase: pgi.

[Entner-Doudoroff pathway, glucose-6P => glyceraldehyde-3P + pyruvate (module M00008, complete in this genome)]
1. beta-D-Glucose 6-phosphate => D-Glucono-1,5-lactone 6-phosphate. Reaction R02736 (zwf), as in step 1 of module M00004.
2. D-Glucono-1,5-lactone 6-phosphate => 6-Phospho-D-gluconate. Reaction R02035 (pgl, B737_5981, B737_8934), as in step 2 of module M00004.
3. 6-Phospho-D-gluconate => 2-Dehydro-3-deoxy-6-phospho-D-gluconate. 6-Phospho-D-gluconate <=> 2-Dehydro-3-deoxy-6-phospho-D-gluconate + H2O (R02036, EC 4.2.1.12). Catalysed by phosphogluconate dehydratase: edd (B737_2324).
4. 2-Dehydro-3-deoxy-6-phospho-D-gluconate <=> D-Glyceraldehyde 3-phosphate + Pyruvate (R05605, EC 4.1.2.14). Catalysed by 2-dehydro-3-deoxyphosphogluconate aldolase / (4S)-4-hydroxy-2-oxoglutarate aldolase: eda (B737_2323), eda (B737_7603).

[Formaldehyde assimilation, ribulose monophosphate pathway (module M00345, partly present)]
1. D-Ribulose 5-phosphate + Formaldehyde <=> D-arabino-Hex-3-ulose 6-phosphate. Reaction R05338. No gene is listed for this step.
2. D-arabino-Hex-3-ulose 6-phosphate <=> D-Fructose 6-phosphate. Reaction R05339. No gene is listed for this step.
3. D-Fructose 6-phosphate => D-Fructose 1,6-bisphosphate. ATP + D-Fructose 6-phosphate <=> ADP + D-Fructose 1,6-bisphosphate (R00756, EC 2.7.1.11). Catalysed by ATP-dependent phosphofructokinase / diphosphate-dependent phosphofructokinase: pfk (B737_2434).
4. D-Fructose 1,6-bisphosphate <=> D-Glyceraldehyde 3-phosphate. D-Fructose 1,6-bisphosphate <=> Glycerone phosphate + D-Glyceraldehyde 3-phosphate (R01068, EC 4.1.2.13). Catalysed by fructose-bisphosphate aldolase, class II: fbaA (B737_3877), fbaA (B737_8974).

[Further reactions]
D-Ribose 5-phosphate <=> 5-Phospho-alpha-D-ribose 1-diphosphate. ATP + D-Ribose 5-phosphate <=> AMP + 5-Phospho-alpha-D-ribose 1-diphosphate (R01049, EC 2.7.6.1). Catalysed by ribose-phosphate pyrophosphokinase: prsA (B737_0081), prsA (B737_8109).
2-Dehydro-3-deoxy-D-gluconate => 2-Dehydro-3-deoxy-6-phospho-D-gluconate. ATP + 2-Dehydro-3-deoxy-D-gluconate <=> ADP + 2-Dehydro-3-deoxy-6-phospho-D-gluconate (R01541, EC 2.7.1.45). Catalysed by 2-dehydro-3-deoxygluconokinase: kdgK (B737_5977).
D-Xylulose 5-phosphate => D-Glyceraldehyde 3-phosphate. D-Xylulose 5-phosphate + Orthophosphate <=> Acetyl phosphate + D-Glyceraldehyde 3-phosphate + H2O (R01621, EC 4.1.2.9). Catalysed by xylulose-5-phosphate/fructose-6-phosphate phosphoketolase: B737_6478, B737_5412.
D-Fructose 6-phosphate <=> D-Fructose 1,6-bisphosphate. Diphosphate + D-Fructose 6-phosphate <=> Orthophosphate + D-Fructose 1,6-bisphosphate (R00764, EC 2.7.1.90). Catalysed by ATP-dependent phosphofructokinase / diphosphate-dependent phosphofructokinase: pfk.
D-Fructose 1,6-bisphosphate => D-Fructose 6-phosphate. D-Fructose 1,6-bisphosphate + H2O <=> D-Fructose 6-phosphate + Orthophosphate (R00762, EC 3.1.3.11). Catalysed by fructose-1,6-bisphosphatase II: glpX (B737_7939).
alpha-D-Glucose 6-phosphate <=> beta-D-Fructose 6-phosphate (R02740, EC 5.3.1.9). Catalysed by glucose-6-phosphate isomerase: pgi.
D-Gluconic acid => 6-Phospho-D-gluconate. ATP + D-Gluconic acid <=> ADP + 6-Phospho-D-gluconate (R01737, EC 2.7.1.12). Catalysed by gluconokinase: gntK (B737_1157).
D-Glucono-1,5-lactone => D-Gluconic acid. D-Glucono-1,5-lactone + H2O <=> D-Gluconic acid (R01519, EC 3.1.1.17). Catalysed by gluconolactonase: B737_1790, B737_3865.
D-Ribose <=> D-Ribose 5-phosphate. ATP + D-Ribose <=> ADP + D-Ribose 5-phosphate (R01051, EC 2.7.1.15). Catalysed by ribokinase: rbsK (B737_4140), rbsK (B737_8956), rbsK (B737_9181).
2-Deoxy-D-ribose 5-phosphate <=> D-Glyceraldehyde 3-phosphate. 2-Deoxy-D-ribose 5-phosphate <=> D-Glyceraldehyde 3-phosphate + Acetaldehyde (R01066, EC 4.1.2.4). Catalysed by deoxyribose-phosphate aldolase: deoC (B737_0880).
Deoxyribose <=> 2-Deoxy-D-ribose 5-phosphate. 2-Deoxy-D-ribose 5-phosphate + ADP <=> Deoxyribose + ATP (R02750, EC 2.7.1.15). Catalysed by ribokinase: rbsK.

[Other genes on the map]
gdh (B737_1396): threonine dehydrogenase-related Zn-dependent dehydrogenase [K22969; EC 1.1.1.47]

[Modules complete in this genome]
Pentose phosphate pathway (Pentose phosphate cycle) (M00004)
PRPP biosynthesis, ribose-5P => PRPP (M00005)
Pentose phosphate pathway, oxidative phase, glucose-6P => ribulose-5P (M00006)
Pentose phosphate pathway, non-oxidative phase, fructose-6P => ribose-5P (M00007)
Entner-Doudoroff pathway, glucose-6P => glyceraldehyde-3P + pyruvate (M00008)
